Transport, extracellular in Natranaerobius thermophilus JW/NM-WN-LF
Subsystem of KBase model GCF_000020005.1, a genome-scale metabolic model of Natranaerobius thermophilus JW/NM-WN-LF. It holds 4 reactions and 4 genes.
The model file names no subsystems; reactions are grouped by the subsystem or pathway that their identifiers have in BiGG, VMH, KEGG or MetaCyc, so a group may be only a fragment of its pathway.

reaction | equation | compartment | EC | gene rule | PMID
rxn05221_c0: Na+/Proline-L symporter | L-Proline [extracellular space] + Na+ [extracellular space] <=> L-Proline [cytosol] + Na+ [cytosol] | several | - | NTHER_RS08870 | -
rxn05602_c0: L-lactate reversible transport via proton symport | H+ [extracellular space] + L-Lactate [extracellular space] <=> H+ [cytosol] + L-Lactate [cytosol] | several | - | NTHER_RS14185 | -
rxn05313_c0: phosphate transport in/out via three Na+ symporter | Phosphate [extracellular space] + 3 Na+ [extracellular space] <=> Phosphate [cytosol] + 3 Na+ [cytosol] | several | 2.A.58.-.- | NTHER_RS14470 and NTHER_RS07410 | -
rxn05514_c0: calcium transport in/out via proton antiporter | Ca2+ [extracellular space] + H+ [cytosol] => Ca2+ [cytosol] + H+ [extracellular space] | several | 2.A.19.-.- | - | -

Genes: NTHER_RS08870, NTHER_RS14185, NTHER_RS14470, NTHER_RS07410